One subsystem of Path2Models BMID000000141156, a genome-scale metabolic model of Escherichia coli (strain SE11): 2 reactions and 2 genes.
The model assigns no subsystems; reactions are grouped by the KEGG pathway of their KEGG reaction, so a group may be only a fragment of its pathway. Arrows are two-way because the pipeline did not curate directions.

- H2O + 4-Fluoromuconolactone <=> 2 H(+) + maleylacetate + fluoride in the intracellular. 4-fluoromuconolactone lactonohydrolase (EC 3.1.1.45), encoded by ECSE_3284 or ECSE_4118.
- H2O + 5-Fluoromuconolactone <=> 2 H(+) + maleylacetate + fluoride in the intracellular. 5-fluoromuconolactone lactonohydrolase (EC 3.1.1.45), encoded by ECSE_3284 or ECSE_4118.

Genes: ECSE_3284, ECSE_4118

Subsystem: Fluorobenzoate degradation